LPL_RA6 (Devlin-Moyer/macaw): Inositol phosphate metabolism
Organism: Lactiplantibacillus plantarum WCFS1
7 reactions and 8 genes.

1. 1D-myo-inositol 1-phosphate phosphohydrolase, EC 3.1.3.25
   H2O + Inositol 1-phosphate -> Orthophosphate + myo-Inositol  (system)
   Genes: lp_2147

2. 1D-myo-inositol 4-phosphate phosphohydrolase, EC 3.1.3.25
   H2O + myo-Inositol 4-phosphate <-> Orthophosphate + myo-Inositol  (system)
   Genes: lp_2147

3. 2-Deoxy-5-keto-D-gluconic acid 6-phosphate Dihydroxyacetone phosphate-lyase, EC 4.1.2.29
   2-Deoxy-5-keto-D-gluconic acid 6-phosphate <-> Glycerone phosphate + 3-Oxopropanoate  (system)
   Genes: lp_0330

4. 1D-chiro-inositol:NAD+ oxidoreductase, EC 1.1.1.369
   NAD+ + 1D-chiro-Inositol <-> NADH + H+ + 1-Keto-D-chiro-inositol  (system)
   Genes: lp_3608 or lp_3612 or lp_3605 or lp_3606

5. scyllo-inositol:NAD+ oxidoreductase, EC 1.1.1.370
   NAD+ + scyllo-Inositol <-> NADH + H+ + 2,4,6/3,5-Pentahydroxycyclohexanone  (system)
   Genes: lp_3612 or lp_3605

6. 2,4,6/3,5-Pentahydroxycyclohexanone hydro-lyase, EC 4.2.1.44
   2,4,6/3,5-Pentahydroxycyclohexanone <-> H2O + 3D-3,5/4-Trihydroxycyclohexane-1,2-dione  (system)
   Genes: lp_3607

7. scyllo-inositol:NADP+ oxidoreductase, EC 1.1.1.371
   NADP+ + scyllo-Inositol <-> NADPH + H+ + 2,4,6/3,5-Pentahydroxycyclohexanone  (system)
   Genes: lp_2606

Genes: lp_2147, lp_3607, lp_0330, lp_3608, lp_3612, lp_3605, lp_3606, lp_2606